KEGGMatrix (TheMEMOLab/SalmonMicrobialGenomeAtlas_SMGA): Tryptophan metabolism
Organism: an organism or community that the file does not name
87 reactions.
The model file names no subsystems; reactions are grouped by the subsystem or pathway that their identifiers have in BiGG, VMH, KEGG or MetaCyc, so a group may be only a fragment of its pathway.

1. 2-Aminophenol:oxygen oxidoreductase (R00074)
   3 O2 + 4 o-Aminophenol <-> 6 H2O + 2 Isophenoxazine  (cytosol)

2. L-Tryotophan indole-lyase (deaminating) (R00673)
   H2O + L-Tryptophan <-> NH3 + pyr + Indole  (cytosol)

3. Indole:oxygen 2,3-oxidoreductase (decyclizing) (R02338)
   O2 + Indole <-> 2-Formylaminobenzaldehyde  (cytosol)

4. rxn11560 (R02339)
   O2 + H+ + Nicotinamide adenine dinucleotide phosphate - reduced + Indole <-> H2O + Nicotinamide adenine dinucleotide phosphate + Indoxyl  (cytosol)

5. R08609
   Indole <-> Indoleacetate  (cytosol)

6. Indole-3-acetaldehyde:NAD+ oxidoreductase (R02678)
   H2O + Nicotinamide adenine dinucleotide + Indole 3 acetaldehyde C10H9NO <-> H+ + Nicotinamide adenine dinucleotide - reduced + Indoleacetate  (cytosol)

7. indole-3-acetaldehyde:oxygen oxidoreductase (R02681)
   H2O + O2 + Indole 3 acetaldehyde C10H9NO <-> h2o2 + Indoleacetate  (cytosol)

8. rxn02218 (R03092)
   O2 + Indoleacetate <-> CO2 + 3-Methyldioxyindole  (cytosol)

9. 3-Indoleacetonitrile aminohydrolase (R03093)
   2 H2O + 3-Indoleacetonitrile <-> NH3 + Indoleacetate  (cytosol)

10. Indole-3-acetamide amidohydrolase (R03096)
   H2O + Indole-3-acetamide <-> NH3 + Indoleacetate  (cytosol)

11. rxn02223 (R03097)
   O2 + Indoleacetate <-> 2-Formaminobenzoylacetate  (cytosol)

12. rxn00732 (R00991)
   anth <-> 2-Formaminobenzoylacetate  (cytosol)

13. rxn12019 (R08170)
   H2O + S-(Indolylmethylthiohydroximoyl)-L-cysteine <-> NH3 + pyr + Indolylmethylthiohydroximate  (cytosol)

14. UDP-glucose:N-hydroxy-2-phenylethanethioamide (R08164)
   udpg + Indolylmethylthiohydroximate <-> UDP C9H11N2O12P2 + Indolylmethyl-desulfoglucosinolate  (cytosol)

15. rxn11704 (R08167)
   paps + Indolylmethyl-desulfoglucosinolate <-> pap + Glucobrassicin  (cytosol)

16. Thioglucoside glucohydrolase (R04094)
   H2O + Glucobrassicin <-> D-Glucose + so4 + S + 3-Indoleacetonitrile  (cytosol)

17. Indole-3-acetamide hydro-lyase (R04020)
   Indole-3-acetamide <-> H2O + 3-Indoleacetonitrile  (cytosol)

18. 3-Indoleacetaldoxime hydro-lyase (R04093)
   3-Indoleacetaldoxime <-> H2O + 3-Indoleacetonitrile  (cytosol)

19. L-Tryptophan:oxygen oxidoreductase (deaminating) (R00677)
   H2O + O2 + L-Tryptophan <-> NH3 + h2o2 + Indolepyruvate  (cytosol)

20. L-Tryptophan:2-oxoglutarate aminotransferase (R00684)
   akg + L-Tryptophan <-> glu-L + Indolepyruvate  (cytosol)

21. Indolelactate:NAD+ oxidoreductase (R01971)
   Nicotinamide adenine dinucleotide + Indolelactate <-> H+ + Nicotinamide adenine dinucleotide - reduced + Indolepyruvate  (cytosol)

22. S-Adenosyl-L-methionine:indolepyruvate C-methyltransferase (R01973)
   amet + Indolepyruvate <-> S-Adenosyl-L-homocysteine + 3-Methylindolepyruvate  (cytosol)

23. S-Adenosyl-L-methionine:amine N-methyltransferase (R02174)
   amet + Tryptamine <-> S-Adenosyl-L-homocysteine + N-Methyltryptamine  (cytosol)

24. S-Adenosyl-L-methionine:amine N-methyltransferase (R02910)
   amet + Serotonin <-> S-Adenosyl-L-homocysteine + N-Methylserotonin  (cytosol)

25. S-Adenosyl-L-homocysteine:N-acetylserotonin O-methyltransferase (R03130)
   amet + N-Acetylserotonin <-> S-Adenosyl-L-homocysteine + Melatn c  (cytosol)

26. S-Adenosyl-L-methionine:N-acetylserotonin O-methyltransferase (R04905)
   amet + 5-Hydroxyindoleacetate <-> S-Adenosyl-L-homocysteine + 5-Methoxyindoleacetate  (cytosol)

27. melatonin:oxygen 2,3-dioxygenase (indole-decyclizing) (R03628)
   O2 + Melatn c <-> Formyl-N-acetyl-5-methoxykynurenamine  (cytosol)

28. Substrate,reduced-flaboprotein:oxygen oxidoreductase (R03629)
   O2 + Reduced flavoprotein + Melatn c <-> H2O + Oxidized flavoprotein + 6hoxmelatn c  (cytosol)

29. Indol-3-yl-pyruvate carboxy-lyase (R01974)
   Indolepyruvate <-> CO2 + Indole 3 acetaldehyde C10H9NO  (cytosol)

30. Tryptamine:oxygen oxidoreductase(deaminating)(flavin-containing) (R02173)
   H2O + O2 + Tryptamine <-> NH3 + h2o2 + Indole 3 acetaldehyde C10H9NO  (cytosol)

31. indole-3-ethanol:NAD+ oxidoreductase (R02679)
   Nicotinamide adenine dinucleotide + Tryptophol <-> H+ + Nicotinamide adenine dinucleotide - reduced + Indole 3 acetaldehyde C10H9NO  (cytosol)

32. indole-3-ethanol:NADP+ oxidoreductase (R02680)
   Nicotinamide adenine dinucleotide phosphate + Tryptophol <-> H+ + Nicotinamide adenine dinucleotide phosphate - reduced + Indole 3 acetaldehyde C10H9NO  (cytosol)

33. R08606
   3-Indoleacetaldoxime <-> Indole 3 acetaldehyde C10H9NO  (cytosol)

34. L-Kynurenine:2-oxoglutarate aminotransferase (R01956)
   akg + L Kynurenine C10H12N2O3 <-> glu-L + 4-(2-Aminophenyl)-2,4-dioxobutanoate  (cytosol)

35. 5-Hydroxy-L-tryptophan:2-oxoglutarate aminotransferase (R02700)
   akg + 5-Hydroxy-L-tryptophan <-> glu-L + 5-Hydroxyindolepyruvate  (cytosol)

36. 3-Hydroxy-L-kynurenine:2-oxoglutarate aminotransferase (R04171)
   akg + 3 Hydroxy L kynurenine C10H12N2O4 <-> glu-L + 4-(2-Amino-3-hydroxyphenyl)-2,4-dioxobutanoate  (cytosol)

37. L-tryptophan:oxygen 2,3-oxidoreductase (decyclizing) (R00678)
   O2 + L-Tryptophan <-> L Formylkynurenine C11H12N2O4  (cytosol)

38. N-Formyl-L-kynurenine amidohydrolase (R01959)
   H2O + L Formylkynurenine C11H12N2O4 <-> for + L Kynurenine C10H12N2O3  (cytosol)

39. L-Kynurenine hydrolase (R00987)
   H2O + L Kynurenine C10H12N2O3 <-> L-Alanine + anth  (cytosol)

40. 3-Hydroxy-L-kynurenine hydrolase (R02668)
   H2O + 3 Hydroxy L kynurenine C10H12N2O4 <-> L-Alanine + 3-Hydroxyanthranilate  (cytosol)

41. Formylkynurenine hydrolase (R03936)
   H2O + L Formylkynurenine C11H12N2O4 <-> L-Alanine + Formylanthranilate  (cytosol)

42. N-Formylanthranilate amidohydrolase (R00988)
   H2O + Formylanthranilate <-> for + anth  (cytosol)

43. 2,3-Dihydroxyindole:oxygen 2,3-oxidoreductase (decyclizing) (R00983)
   O2 + Dihydroxyindole <-> CO2 + anth  (cytosol)

44. Anthranilate,tetrahydrobiopterin:oxygen oxidoreductase (R01816)
   O2 + anth + Tetrahydrobiopterin <-> H2O + 6,7-Dihydrobiopterin + 3-Hydroxyanthranilate  (cytosol)

45. 3-Hydroxyanthranilate:oxygen 3,4-oxidoreductase (decyclizing) (R02665)
   O2 + 3-Hydroxyanthranilate <-> 2 Amino 3 carboxymuconate semialdehyde C7H6NO5  (cytosol)

46. rxn02989 (R04293)
   H2O + quln <-> 2 Amino 3 carboxymuconate semialdehyde C7H6NO5  (cytosol)

47. 2-Amino-3-carboxymuconate semialdehyde carboxy-lyase (R04323)
   2 Amino 3 carboxymuconate semialdehyde C7H6NO5 <-> CO2 + 2-Aminomuconate semialdehyde  (cytosol)

48. 2-Aminomuconate semialdehyde:NAD+ 6-oxidoreductase (R03889)
   H2O + Nicotinamide adenine dinucleotide + 2-Aminomuconate semialdehyde <-> H+ + Nicotinamide adenine dinucleotide - reduced + o-Aminomuconate  (cytosol)

49. rxn01421 (R01937)
   NH3 + Nicotinamide adenine dinucleotide + 2-Oxoadipate <-> H2O + H+ + Nicotinamide adenine dinucleotide - reduced + o-Aminomuconate  (cytosol)

50. rxn01422 (R01938)
   NH3 + Nicotinamide adenine dinucleotide phosphate + 2-Oxoadipate <-> H2O + H+ + Nicotinamide adenine dinucleotide phosphate - reduced + o-Aminomuconate  (cytosol)

51. rxn02743 (R03887)
   H2O + o-Aminomuconate <-> NH3 + 4-Oxalocrotonate  (cytosol)

52. Hydorogen-peroxide:hydrogen-peroxide oxidoreductase (R02670)
   4 O2 + 2 3-Hydroxyanthranilate <-> 2 h2o2 + 2 H+ + 2 Superoxide anion + Cinnavalininate  (cytosol)

53. 3-Hydroxyanthranilate O-methyltransferase (R02671)
   3-Hydroxyanthranilate + HC01797 <-> 3-Methoxyanthranilate  (cytosol)

54. L-Tryptophan,tetrahydrobiopterin:oxygen oxidoreductase (R01814)
   O2 + L-Tryptophan + Tetrahydrobiopterin <-> H2O + 6,7-Dihydrobiopterin + 5-Hydroxy-L-tryptophan  (cytosol)

55. 5-Hydroxy-L-tryptophan decarboxy-lyase (R02701)
   5-Hydroxy-L-tryptophan <-> CO2 + Serotonin  (cytosol)

56. 5-Hydroxytryptamine:oxygen (R02908)
   H2O + O2 + Serotonin <-> NH3 + h2o2 + 5-Hydroxyindoleacetaldehyde  (cytosol)

57. 5-Hydroxyindoleacetaldehyde:NAD+ oxidoreductase (R04903)
   H2O + Nicotinamide adenine dinucleotide + 5-Hydroxyindoleacetaldehyde <-> H+ + Nicotinamide adenine dinucleotide - reduced + 5-Hydroxyindoleacetate  (cytosol)

58. 5-hydroxyindoleacetaldehyde:oxygen oxidoreductase (R04904)
   H2O + O2 + 5-Hydroxyindoleacetaldehyde <-> h2o2 + 5-Hydroxyindoleacetate  (cytosol)

59. rxn03357 (R04906)
   5-Hydroxyindoleacetate <-> 5-Hydroxyindoleacetylglycine  (cytosol)

60. 5-hydroxytryptamine:oxygen 2,3-dioxygenase (indole-decyclizing) (R02909)
   O2 + Serotonin <-> Formyl-5-hydroxykynurenamine  (cytosol)

61. Acetyl-CoA:aralkylamine N-acetyltransferase (R02911)
   Acetyl-CoA + Serotonin <-> Coenzyme A + N-Acetylserotonin  (cytosol)

62. serotonin O-methyltransferase (R02912)
   5-Methyltetrahydrofolate + Serotonin <-> thf + 5-MeOT  (cytosol)

63. 5-hydroxy-L-tryptophan:oxygen 2,3-dioxygenase (indole-decyclizing) (R02702)
   O2 + 5-Hydroxy-L-tryptophan <-> 5-Hydroxy-N-formylkynurenine  (cytosol)

64. Aryl-formylamine amidohydrolase (R04911)
   H2O + 5-Hydroxy-N-formylkynurenine <-> for + 5-Hydroxykynurenine  (cytosol)

65. 5-Hydroxykynurenamine decarboxy-lyase (R04909)
   CO2 + 5-Hydroxykynurenamine <-> 5-Hydroxykynurenine  (cytosol)

66. 5-Hydroxykynurenine:2-oxoglutarate aminotransferase (R04913)
   2-Oxo acid + 5-Hydroxykynurenine <-> Amino acid + 4-(2-Amino-5-hydroxyphenyl)-2,4-dioxobutanoate  (cytosol)

67. L-Kynurenine,NADPH:oxygen oxidoreductase (3-hydroxylating) (R01960)
   O2 + H+ + Nicotinamide adenine dinucleotide phosphate - reduced + L Kynurenine C10H12N2O3 <-> H2O + Nicotinamide adenine dinucleotide phosphate + 3 Hydroxy L kynurenine C10H12N2O4  (cytosol)

68. rxn02913 (R04172)
   3 Hydroxy L kynurenine C10H12N2O4 <-> CO2 + 3-Hydroxykynurenamine  (cytosol)

69. 3-Hydroxykynurenamine:oxygen (R04907)
   O2 + 3-Hydroxykynurenamine <-> NH3 + h2o2 + 4,8-Dihydroxyquinoline  (cytosol)

70. L-Tryptophan:oxygen 2-oxidoreductase(decarboxylating) (R00679)
   O2 + L-Tryptophan <-> H2O + CO2 + Indole-3-acetamide  (cytosol)

71. L-Tryptophan:oxygen 2'-oxidoreductase (side-chain-cleaving) (R00681)
   O2 + L-Tryptophan <-> CO2 + NH3 + 3-Indoleglycolaldehyde  (cytosol)

72. L-Tryptophan decarboxy-lyase (R00685)
   L-Tryptophan <-> CO2 + Tryptamine  (cytosol)

73. tryptamine,NADPH:oxygen oxidoreductase (N-hydroxylating) (R08604)
   O2 + Nicotinamide adenine dinucleotide phosphate - reduced + Tryptamine <-> H2O + Nicotinamide adenine dinucleotide phosphate + N-Hydroxyl-tryptamine  (cytosol)

74. N-hydroxyl-tryptamine oxidoreductase (R08605)
   N-Hydroxyl-tryptamine <-> 3-Indoleacetaldoxime  (cytosol)

75. L-tryptophan,NADPH:oxygen oxidoreductase (N-hydroxylating,decarboxylating) (R08160)
   2 O2 + 2 H+ + 2 Nicotinamide adenine dinucleotide phosphate - reduced + L-Tryptophan <-> 3 H2O + CO2 + 2 Nicotinamide adenine dinucleotide phosphate + 3-Indoleacetaldoxime  (cytosol)

76. rxn12018 (R08168)
   O2 + H+ + Nicotinamide adenine dinucleotide phosphate - reduced + L-Cysteine + 3-Indoleacetaldoxime <-> 2 H2O + Nicotinamide adenine dinucleotide phosphate + S-(Indolylmethylthiohydroximoyl)-L-cysteine  (cytosol)

77. 2-Oxoadipate:lipoamde 2-oxidoreductase(decarboxylating and (R01933)
   Nicotinamide adenine dinucleotide + Coenzyme A + 2-Oxoadipate <-> CO2 + H+ + Nicotinamide adenine dinucleotide - reduced + Glutaryl-CoA  (cytosol)

78. kynurenate:oxygen oxidoreductase (hydroxylating) (R03439)
   O2 + H+ + Nicotinamide adenine dinucleotide - reduced + Kynurenate <-> Nicotinamide adenine dinucleotide + 7,8-Dihydro-7,8-dihydroxykynurenate  (cytosol)

79. 7,8-dihydro-7,8-dihydroxykynurenate:NAD+ oxidoreductase (R03251)
   Nicotinamide adenine dinucleotide + 7,8-Dihydro-7,8-dihydroxykynurenate <-> H+ + Nicotinamide adenine dinucleotide - reduced + 7,8-Dihydroxykynurenate  (cytosol)

80. 7,8-Dihydroxykynurenate:oxygen 8,8a-oxidoreductase (decyclizing) (R03253)
   O2 + 7,8-Dihydroxykynurenate <-> 5-(3'-Carboxy-3'-oxopropenyl)-4,6-dihydroxypicolinate  (cytosol)

81. rxn03361 (R04910)
   H+ + Nicotinamide adenine dinucleotide phosphate - reduced + 5-(3'-Carboxy-3'-oxopropenyl)-4,6-dihydroxypicolinate <-> Nicotinamide adenine dinucleotide phosphate + 5-(3'-Carboxy-3'-oxopropyl)-4,6-dihydroxypicolinate  (cytosol)

82. kynurenate:oxygen oxidoreductase (hydroxylating) (R03440)
   O2 + H+ + Nicotinamide adenine dinucleotide phosphate - reduced + Kynurenate <-> Nicotinamide adenine dinucleotide phosphate + 7,8-Dihydro-7,8-dihydroxykynurenate  (cytosol)

83. N-Acetylindoxyl:oxygen oxidoreductase (R03873)
   N-Acetylisatin <-> O2 + Acetylindoxyl  (cytosol)

84. rxn02781 (R03955)
   Xanthurenic acid <-> 8-Methoxykynurenate  (cytosol)

85. 5-Hydroxykynurenamine:oxygen (R04908)
   O2 + 5-Hydroxykynurenamine <-> NH3 + h2o2 + 4,6-Dihydroxyquinoline  (cytosol)

86. rxn03365 (R04916)
   H2O + Nicotinamide adenine dinucleotide + 5-(2'-Formylethyl)-4,6-dihydroxypicolinate <-> H+ + Nicotinamide adenine dinucleotide - reduced + 5-(2'-Carboxyethyl)-4,6-dihydroxypicolinate  (cytosol)

87. rxn03366 (R04917)
   H2O + Nicotinamide adenine dinucleotide phosphate + 5-(2'-Formylethyl)-4,6-dihydroxypicolinate <-> H+ + Nicotinamide adenine dinucleotide phosphate - reduced + 5-(2'-Carboxyethyl)-4,6-dihydroxypicolinate  (cytosol)